One subsystem of SRR9222448.asm1 (Gibbons-Lab/2021_microbiome_course_data), a genome-scale metabolic model of an organism or community that the file does not name: 3 reactions and 1 gene.
The model file names no subsystems; reactions are grouped by the subsystem or pathway that their identifiers have in BiGG, VMH, KEGG or MetaCyc, so a group may be only a fragment of its pathway.

1. Decaprenyl synthase, EC 2.5.1.91
   Farnesyl diphosphate + 7 Isopentenyl diphosphate -> All trans Decaprenyl diphosphate + 7 Diphosphate  (cytosol)
   Genes: k141_1_27

2. Undecaprenyl-diphosphate synthase
   All trans Decaprenyl diphosphate + Isopentenyl diphosphate + H+ -> Diphosphate + Undecaprenyl diphosphate  (cytosol)
   Genes: k141_1_27

3. IPDPUDCT
   Geranylgeranyl diphosphate + 7 Isopentenyl diphosphate + H+ -> 7 Diphosphate + Undecaprenyl diphosphate  (cytosol)
   Genes: k141_1_27

Subsystem: Polyprenyl Metabolism